Inorganic polyphosphates metabolism in an organism or community that the file does not name
Subsystem of SRR9220161.asm1 (Gibbons-Lab/2021_microbiome_course_data), a genome-scale metabolic model of an organism or community that the file does not name. It holds 3 reactions and 2 genes.
The model file names no subsystems; reactions are grouped by the subsystem or pathway that their identifiers have in BiGG, VMH, KEGG or MetaCyc, so a group may be only a fragment of its pathway.

- H2O + Diphosphate → 2 Phosphate + H+ in the cytosol. Inorganic diphosphatase, encoded by k141_193_25.
- 47 GDP + Polyphosphate 50 → 47 GTP + Inorganic triphosphate in the cytosol. Polyphosphate utilization  GDP dependent, encoded by k141_129_44.
- 47 ATP + Inorganic triphosphate ⇌ 47 ADP + Polyphosphate 50 in the cytosol. Polyphosphate kinase  PolyP synthesis, encoded by k141_129_44.